molybdenum cofactor biosynthesis in an organism or community that the file does not name
Subsystem of gapfilled_cpd00557_c0 (C-CoMP-STC/GEM-mit1002), a genome-scale metabolic model of an organism or community that the file does not name. It holds 6 reactions and 5 genes.
The model file names no subsystems; reactions are grouped by the subsystem or pathway that their identifiers have in BiGG, VMH, KEGG or MetaCyc, so a group may be only a fragment of its pathway.

1. adenylyltransferase and sulfurtransferase MOCS3, EC 2.7.7.80
   PPi + Carboxyadenylated-MPT-synthases => ATP + MPT-Synthases [c0]  (cytosol)
   Genes: 2247

2. thiocarboxylated molybdopterin synthase:cyclic pyranopterin monophosphate sulfurtransferase, EC 2.8.1.12
   Molybdopterin + 2 MPT-Synthases [c0] => H2O + 8-amino-2,12,12-trihydroxy-4,4a,5a,6,9,10,11,11a,12,12a-decahydro-[1,3,2]dioxaphosphinino[4',5':5,6]pyrano[3,2-g]pteridine 2-oxide + 2 Thiocarboxylated-MPT-synthases  (cytosol)
   Genes: 2243

3. rxn41896_c0, EC 2.8.1.12
   H2O + 8-amino-2,12,12-trihydroxy-4,4a,5a,6,9,10,11,11a,12,12a-decahydro-[1,3,2]dioxaphosphinino[4',5':5,6]pyrano[3,2-g]pteridine 2-oxide + 2 Thiocarboxylated-MPT-synthases <=> 4 H+ + Molybdopterin + 2 C-terminal Gly-Gly residue  (cytosol)
   Genes: 2243

4. rxn45996_c0, EC 4.6.1.17
   H2O + (8S)-3',8-cyclo-7,8-dihydroguanosine 5'-triphosphate <=> PPi + 8-amino-2,12,12-trihydroxy-4,4a,5a,6,9,10,11,11a,12,12a-decahydro-[1,3,2]dioxaphosphinino[4',5':5,6]pyrano[3,2-g]pteridine 2-oxide  (cytosol)
   Genes: 2245

5. rxn45425_c0, EC 4.1.99.22
   S-Adenosyl-L-methionine + GTP + A(H2) <=> L-Methionine + H+ + 5'-Deoxyadenosine + an oxidized electron carrier + (8S)-3',8-cyclo-7,8-dihydroguanosine 5'-triphosphate  (cytosol)
   Genes: 1351

6. adenylyl-molybdopterin:molybdate molybdate transferase (AMP-forming), EC 2.10.1.1
   H+ + Molybdate + 5'-O-{[({[(5aR,8R,9aR)-2-amino-4-oxo-6-sulfanyl-7-sulfido-3,5,5a,8,9a,10-hexahydro-4H-pyrano[3,2-g]pteridin-8-yl]methoxy}phosphinato)oxy]phosphinato}adenosine => H2O + AMP + Mo-molybdopterin  (cytosol)
   Genes: 2147

Genes: 2243, 2247, 1351, 2245, 2147